Valine, leucine and isoleucine biosynthesis in an organism or community that the file does not name
Subsystem of athaliana (AuReMe/aureme_docker), a genome-scale metabolic model of an organism or community that the file does not name. It holds 18 reactions and 49 genes.

1. tRNA synthetase class I (I, L, M and V) family protein (R03657N_c), EC 6.1.1.4
   ATP_c + L-Leucine + tRNA(Leu)_c => AMP_c + Pyrophosphate_c + L-Leucyl-tRNA(Leu)_c  (cytosol)
   Genes: Q9XEA0_AT4G04350

2. valyl-tRNA synthetase / valine--tRNA ligase (VALRS) (R03665_c), EC 6.1.1.9
   ATP_c + L-Valine + tRNA(Val)_c => AMP_c + Pyrophosphate_c + L-Valyl-tRNA(Val)_c  (cytosol)
   Genes: P93736_AT1G14610 or Q6NPT2_AT1G14610 or Q56X13_AT1G14610 or Q8LE52_AT5G16710

3. 3-isopropylmalate dehydrogenase, chloroplast, putative (R04426_c), EC 1.1.1.85
   (2R,3S)-3-Isopropylmalate + NAD+ <=> (2S)-2-Isopropyl-3-oxosuccinate + NADH + H+_c  (cytosol)
   Genes: Q9SA14_AT1G31180 or Q8GXH6_AT1G31180 or Q8LB97_AT1G31180 or P93832_AT1G80560

4. ketol-acid reductoisomerase (R05068_c), EC 1.1.1.86
   (R)-2,3-Dihydroxy-3-methylpentanoate + NADP+ <=> (R)-3-Hydroxy-3-methyl-2-oxopentanoate + NADPH + H+_c  (cytosol)
   Genes: Q05758_AT3G58610 or B9DH71_AT3G58610 or Q56WU3_AT3G58610

5. 3-isopropylmalate dehydrogenase, chloroplast, putative (R00994_c), EC 1.1.1.85
   2-Oxobutanoate + CO2_c + NADH + H+_c <=> D-erythro-3-Methylmalate + NAD+  (cytosol)
   Genes: Q9SA14_AT1G31180 or Q8GXH6_AT1G31180 or Q8LB97_AT1G31180

6. ketol-acid reductoisomerase (R05069_c), EC 5.4.99.3
   (S)-2-Aceto-2-hydroxybutanoate <=> (R)-3-Hydroxy-3-methyl-2-oxopentanoate  (cytosol)

7. ketol-acid reductoisomerase (R04440_c), EC 1.1.1.86
   (R)-2,3-Dihydroxy-3-methylbutanoate + NADP+ <=> 3-Hydroxy-3-methyl-2-oxobutanoic acid + NADPH  (cytosol)
   Genes: Q05758_AT3G58610 or B9DH71_AT3G58610 or Q56WU3_AT3G58610

8. ketol-acid reductoisomerase (R05071_c), EC 5.4.99.3
   (S)-2-Acetolactate <=> 3-Hydroxy-3-methyl-2-oxobutanoic acid  (cytosol)

9. dehydratase family (R04441_c), EC 4.2.1.9
   (R)-2,3-Dihydroxy-3-methylbutanoate => 3-Methyl-2-oxobutanoic acid + H2O_c  (cytosol)
   Genes: Q9LIR4_AT3G23940

10. 2-isopropylmalate synthase, putative (R01213_c), EC 2.3.3.13
   Acetyl-CoA + 3-Methyl-2-oxobutanoic acid + H2O_c => (2S)-2-Isopropylmalate + CoA_c  (cytosol)
   Genes: Q9LPR4_AT1G18500 or Q9C550_AT1G74040 or B9DI07_AT1G74040 or Q9FG67_AT5G23010 or Q9FN52_AT5G23020 or Q705L0_AT5G23020

11. branched-chain amino acid aminotransferase 1 / branched-chain amino acid transaminase 1 (BCAT1) (R01214_c), EC 2.6.1.6
   L-Valine + 2-Oxoglutarate_c <=> 3-Methyl-2-oxobutanoic acid + L-Glutamate_c  (cytosol)

12. branched-chain amino acid aminotransferase 1 / branched-chain amino acid transaminase 1 (BCAT1) (R01090_c), EC 2.6.1.6, 2.6.1.67
   L-Leucine + 2-Oxoglutarate_c <=> 4-Methyl-2-oxopentanoate + L-Glutamate_c  (cytosol)

13. branched-chain amino acid aminotransferase 1 / branched-chain amino acid transaminase 1 (BCAT1) (R02199_c), EC 2.6.1.42
   (S)-3-Methyl-2-oxopentanoic acid + L-Glutamate_c => L-Isoleucine + 2-Oxoglutarate_c  (cytosol)
   Genes: Q9M439_AT1G10070 or Q2V4P2_AT1G10070 or B9DHH5_AT1G10070 or Q56WQ7_AT1G10070 or Q9LPM8_AT1G50090 or Q9LPM9_AT1G50110 or Q0WUX7_AT1G50110 or Q9LE06_AT3G19710 or Q9M401_AT3G49680 or B3H658_AT3G49680 or Q8L493_AT5G57850 or Q0WW83_AT5G57850

14. isoleucyl-tRNA synthetase, putative / isoleucine--tRNA ligase, putative (R03656_c), EC 6.1.1.5
   ATP_c + L-Isoleucine + tRNA(Ile)_c => AMP_c + Pyrophosphate_c + L-Isoleucyl-tRNA(Ile)_c  (cytosol)
   Genes: F4JLM5_AT4G10320 or Q9SV89_AT4G10320 or O82613_AT4G10320

15. dehydratase family (R05070_c), EC 4.2.1.9
   (R)-2,3-Dihydroxy-3-methylpentanoate => (S)-3-Methyl-2-oxopentanoic acid + H2O_c  (cytosol)
   Genes: Q9LIR4_AT3G23940

16. pyruvate dehydrogenase E1 component alpha subunit, chloroplast (R00014_c), EC 1.2.4.1, 2.2.1.6, 4.1.1.1
   Thiamin diphosphate_c + Pyruvate_c => 2-(alpha-Hydroxyethyl)thiamine diphosphate + CO2_c  (cytosol)
   Genes: O24457_AT1G01090 or Q8H1Y0_AT1G24180 or Q9C6Z3_AT1G30120 or P52901_AT1G59900 or C0Z306_AT1G59900 or O64688_AT2G34590 or P17597_AT3G48560 or O82647_AT4G33070 or Q9M040_AT5G01320 or Q9M039_AT5G01330 or Q38799_AT5G50850 or Q56Z30_AT5G50850 or Q9FFT4_AT5G54960 or Q56Y83_AT5G54960 or Q8RWS2_AT5G54960

17. acetolactate synthase, chloroplast / acetohydroxy-acid synthase (ALS) (R04672_c), EC 2.2.1.6
   2-(alpha-Hydroxyethyl)thiamine diphosphate + Pyruvate_c => (S)-2-Acetolactate + Thiamin diphosphate_c  (cytosol)
   Genes: P17597_AT3G48560

18. acetolactate synthase, chloroplast / acetohydroxy-acid synthase (ALS) (R04673_c), EC 2.2.1.6
   2-Oxobutanoate + 2-(alpha-Hydroxyethyl)thiamine diphosphate => (S)-2-Aceto-2-hydroxybutanoate + Thiamin diphosphate_c  (cytosol)
   Genes: P17597_AT3G48560

Genes: O24457_AT1G01090, Q8H1Y0_AT1G24180, Q9C6Z3_AT1G30120, P52901_AT1G59900, C0Z306_AT1G59900, O64688_AT2G34590, P17597_AT3G48560, O82647_AT4G33070, Q9M040_AT5G01320, Q9M039_AT5G01330, Q38799_AT5G50850, Q56Z30_AT5G50850, Q9FFT4_AT5G54960, Q56Y83_AT5G54960, Q8RWS2_AT5G54960, Q9LPR4_AT1G18500, Q9C550_AT1G74040, B9DI07_AT1G74040, Q9FG67_AT5G23010, Q9FN52_AT5G23020, Q705L0_AT5G23020, Q9M439_AT1G10070, Q2V4P2_AT1G10070, B9DHH5_AT1G10070, Q56WQ7_AT1G10070, Q9LPM8_AT1G50090, Q9LPM9_AT1G50110, Q0WUX7_AT1G50110, Q9LE06_AT3G19710, Q9M401_AT3G49680, B3H658_AT3G49680, Q8L493_AT5G57850, Q0WW83_AT5G57850, F4JLM5_AT4G10320, Q9SV89_AT4G10320, O82613_AT4G10320, Q9XEA0_AT4G04350, P93736_AT1G14610, Q6NPT2_AT1G14610, Q56X13_AT1G14610, Q8LE52_AT5G16710, Q9SA14_AT1G31180, Q8GXH6_AT1G31180, Q8LB97_AT1G31180, P93832_AT1G80560, Q05758_AT3G58610, B9DH71_AT3G58610, Q56WU3_AT3G58610, Q9LIR4_AT3G23940